997872.3 (emmamglass/ProbioticsAndWomensHealth): genome-scale metabolic model of Atopobium minutum 10063974
File 997872.3.sbml in the GitHub repository emmamglass/ProbioticsAndWomensHealth.

The model has 730 reactions, 837 metabolites and 533 genes. Metabolites by compartment: cytosol 788, extracellular 49.
The model file names no subsystems; reactions are grouped by the subsystem or pathway that their identifiers have in BiGG, VMH, KEGG or MetaCyc, so a group may be only a fragment of its pathway.

Subsystems (reactions, genes):
- Reactions with no subsystem: 67, 61
- Purine metabolism: 66, 71
- Exchange and demand reactions: 50, 0
- Transport: 44, 0
- Pyrimidine metabolism: 40, 37
- Glycolysis / Gluconeogenesis: 25, 36
- Cysteine and methionine metabolism: 24, 19
- Metabolism of xenobiotics by cytochrome P450: 21, 3
- Galactose metabolism: 19, 21
- Pentose phosphate pathway: 16, 26
- One carbon pool by folate: 15, 11
- Glycine, serine and threonine metabolism: 15, 14
- Arginine and proline metabolism: 14, 15
- Amino sugar and nucleotide sugar metabolism: 13, 15
- Nicotinate and nicotinamide metabolism: 13, 17
- Phenylalanine, tyrosine and tryptophan biosynthesis: 12, 12
- Folate biosynthesis: 11, 6
- Pantothenate and CoA biosynthesis: 10, 7
- Porphyrin and chlorophyll metabolism: 10, 16
- Fatty acid biosynthesis: 10, 2
- Terpenoid backbone biosynthesis: 10, 10
- Fructose and mannose metabolism: 9, 28
- Alanine, aspartate and glutamate metabolism: 9, 15
- Starch and sucrose metabolism: 8, 11
- Glycerophospholipid metabolism: 8, 7
- Pyruvate metabolism: 8, 14
- Peptidoglycan biosynthesis: 7, 9
- Pentose and glucuronate interconversions: 7, 10
- Drug metabolism - other enzymes: 7, 6
- Glycerolipid metabolism: 7, 10
- Fatty acid elongation: 7, 1
- Selenocompound metabolism: 6, 12
- Ubiquinone and other terpenoid-quinone biosynthesis: 6, 3
- Vitamin B6 metabolism: 6, 3
- Propanoate metabolism: 5, 11
- Phenylalanine metabolism: 5, 11
- Methane metabolism: 5, 9
- Histidine metabolism: 5, 5
- Valine, leucine and isoleucine degradation: 5, 3
- Thiamine metabolism: 5, 6
- Glutathione metabolism: 4, 4
- Aminobenzoate degradation: 4, 5
- Fatty Acid Degradation: 4, 6
- Drug metabolism - cytochrome P450: 4, 2
- Riboflavin metabolism: 4, 7
- Lysine biosynthesis: 3, 5
- D-Glutamine and D-glutamate metabolism: 3, 4
- Sulfur metabolism: 3, 2
- Carbon fixation in photosynthetic organisms: 3, 12
- Streptomycin biosynthesis: 3, 6
- Nitrogen metabolism: 2, 4
- Ascorbate and aldarate metabolism: 2, 17
- D-Alanine metabolism: 2, 2
- Aminoacyl-tRNA biosynthesis: 2, 3
- Inositol phosphate metabolism: 2, 2
- Valine, leucine and isoleucine biosynthesis: 2, 1
- Chloroalkane and chloroalkene degradation: 2, 6
- Naphthalene degradation: 2, 5
- Glyoxylate and dicarboxylate metabolism: 2, 4
- Taurine and hypotaurine metabolism: 2, 4
- Butirosin and neomycin biosynthesis: 2, 1
- Sphingolipid metabolism: 2, 2
- Tryptophan metabolism: 2, 2
- Biotin metabolism: 2, 1
- Arachidonic acid metabolism: 2, 1
- archaetidylserine and archaetidylethanolamine biosynthesis: 2, 0
- S-methyl-5'-thioadenosine degradation III: 1, 2
- Biosynthesis of ansamycins: 1, 7
- Butanoate metabolism: 1, 3
- glycerol degradation V: 1, 3
- Geraniol degradation: 1, 1
- Citrate cycle (TCA cycle): 1, 3
- Penicillin and cephalosporin biosynthesis: 1, 2
- Tyrosine metabolism: 1, 5
- Retinol metabolism: 1, 1
- N-Glycan biosynthesis: 1, 2
- superpathway of seleno-compound metabolism: 1, 1
- molybdenum cofactor biosynthesis: 1, 2
- Carbon fixation pathways in prokaryotes: 1, 1
- enterobacterial common antigen biosynthesis: 1, 1
- vancomycin resistance I: 1, 1
- citrate lyase activation: 1, 1
- Styrene degradation: 1, 2
- Lipopolysaccharide biosynthesis: 1, 1
- Steroid hormone biosynthesis: 1, 1
- beta-Alanine metabolism: 1, 1
- Limonene and pinene degradation: 1, 1
- Caprolactam degradation: 1, 1
- Biosynthesis of unsaturated fatty acids: 1, 1
- iron reduction and absorption: 1, 0
- nitrogen fixation II (flavodoxin): 1, 0
- thiosulfate oxidation II (via tetrathionate): 1, 0
- nitrite-dependent anaerobic methane oxidation: 1, 0
- L-lysine degradation XI (mammalian): 1, 0
- L-lysine degradation IX: 1, 0
- L-methionine biosynthesis IV (archaea): 1, 0
- pyrimidine deoxyribonucleotides de novo biosynthesis II: 1, 0
- assimilatory sulfate reduction II: 1, 0
- 1,3-propanediol biosynthesis (engineered): 1, 0

Biomass reaction Biomass Reaction: 0.4 Protein biosynthesis + 0.15 RNA transcription + 0.05 DNA replication + 0.05 Lipid + 0.2 Cofactor Pool + 20 H2O + 20 ATP => Biomass + 20 ADP + 20 Phosphate